# Biosynthesis of secondary metabolites - Mycobacterium vicinigordonae (part 2 of 3)
KEGG pathway mgor01110
Organism: Mycobacterium vicinigordonae (Prokaryotes > Bacteria > Actinomycetota > Mycobacterium)
Derived from the reference map by orthology, which does not show that the pathway is active here.

## Trehalose biosynthesis, D-glucose-1P => trehalose (module M00565, partly present)
2) ADP-glucose <=> Amylose. Reaction R02421. No gene is listed for this step.
3) Amylose <=> Starch (R02110, EC 2.4.1.18). Catalysed by 1,4-alpha-glucan branching enzyme: glgB (H0P51_20305); 1,4-alpha-glucan branching enzyme: H0P51_09225.
4) Starch <=> Maltodextrin. Starch + n H2O <=> (n+1) Maltodextrin (R11261, EC 3.2.1.68). Catalysed by isoamylase: glgX (H0P51_12840), glgX (H0P51_14190).
5) Maltodextrin <=> 1-alpha-D-[(1->4)-alpha-D-Glucosyl](n-1)-alpha-D-glucopyranoside (R01824, EC 5.4.99.15). Catalysed by (1->4)-alpha-D-glucan 1-alpha-D-glucosylmutase: treY (H0P51_12835).
6) 1-alpha-D-[(1->4)-alpha-D-Glucosyl](n-1)-alpha-D-glucopyranoside <=> alpha,alpha-Trehalose. 1-alpha-D-[(1->4)-alpha-D-Glucosyl](n-1)-alpha-D-glucopyranoside + H2O <=> alpha,alpha-Trehalose + Maltodextrin (R11256, EC 3.2.1.141). Catalysed by maltooligosyltrehalose trehalohydrolase: treZ (H0P51_12830).

## Phenylalanine biosynthesis, chorismate => phenylpyruvate => phenylalanine (module M00024, partly present)
1) Chorismate <=> Prephenate (R01715, EC 5.4.99.5). Catalysed by chorismate mutase: H0P51_15055, H0P51_23395.
2) Prephenate <=> Phenylpyruvate. Prephenate <=> Phenylpyruvate + H2O + CO2 (R01373, EC 4.2.1.51). Catalysed by prephenate dehydratase: pheA (H0P51_27595).
3) Phenylpyruvate <=> L-Phenylalanine. L-Phenylalanine + 2-Oxoglutarate <=> Phenylpyruvate + L-Glutamate (R00694, EC 2.6.1.9). Catalysed by histidinol-phosphate aminotransferase: H0P51_03590, H0P51_12980, H0P51_17215, H0P51_27235.

## Further reactions
- Obtusifoliol <=> 4alpha-Methyl-5alpha-ergosta-8,14,24(28)-trien-3beta-ol. Obtusifoliol + 3 [Reduced NADPH---hemoprotein reductase] + 3 Oxygen <=> 4alpha-Methyl-5alpha-ergosta-8,14,24(28)-trien-3beta-ol + Formate + 3 [Oxidized NADPH---hemoprotein reductase] + 4 H2O (R05731, EC 1.14.14.154). Catalysed by sterol 14alpha-demethylase: H0P51_25155.
- Lanosterol <=> 4,4-Dimethyl-5alpha-cholesta-8,14,24-trien-3beta-ol. Lanosterol + 3 [Reduced NADPH---hemoprotein reductase] + 3 Oxygen <=> 4,4-Dimethyl-5alpha-cholesta-8,14,24-trien-3beta-ol + Formate + 3 [Oxidized NADPH---hemoprotein reductase] + 4 H2O (R05640, EC 1.14.14.154). Catalysed by sterol 14alpha-demethylase: H0P51_25155.
- OPC8-CoA <=> trans-2-Enoyl-OPC8-CoA. OPC8-CoA + FAD <=> trans-2-Enoyl-OPC8-CoA + FADH2 (R07888, EC 1.3.3.6). Catalysed by acyl-CoA oxidase: H0P51_18255.
- 3-Oxo-OPC8-CoA <=> OPC6-CoA. OPC6-CoA + Acetyl-CoA <=> CoA + 3-Oxo-OPC8-CoA (R07891, EC 2.3.1.16). Catalysed by acetyl-CoA acyltransferase: H0P51_25685, H0P51_25735, H0P51_28040, H0P51_00680, H0P51_00825, H0P51_06515, H0P51_10650, H0P51_13900, H0P51_20635, H0P51_21065, H0P51_21795, H0P51_21970, H0P51_24305, H0P51_27760.
- OPC6-CoA <=> trans-2-Enoyl-OPC6-CoA. OPC6-CoA + FAD <=> trans-2-Enoyl-OPC6-CoA + FADH2 (R07892, EC 1.3.3.6). Catalysed by acyl-CoA oxidase: H0P51_18255.
- 3-Oxo-OPC6-CoA <=> OPC4-CoA. OPC4-CoA + Acetyl-CoA <=> CoA + 3-Oxo-OPC6-CoA (R07895, EC 2.3.1.16). Catalysed by acetyl-CoA acyltransferase: H0P51_25685, H0P51_25735, H0P51_28040, H0P51_00680, H0P51_00825, H0P51_06515, H0P51_10650, H0P51_13900, H0P51_20635, H0P51_21065, H0P51_21795, H0P51_21970, H0P51_24305, H0P51_27760.
- OPC4-CoA <=> trans-2-Enoyl-OPC4-CoA. OPC4-CoA + FAD <=> trans-2-Enoyl-OPC4-CoA + FADH2 (R07896, EC 1.3.3.6). Catalysed by acyl-CoA oxidase: H0P51_18255.
- 3-Oxo-OPC4-CoA <=> (+)-7-Isojasmonic acid CoA. (+)-7-Isojasmonic acid CoA + Acetyl-CoA <=> CoA + 3-Oxo-OPC4-CoA (R07899, EC 2.3.1.16). Catalysed by acetyl-CoA acyltransferase: H0P51_25685, H0P51_25735, H0P51_28040, H0P51_00680, H0P51_00825, H0P51_06515, H0P51_10650, H0P51_13900, H0P51_20635, H0P51_21065, H0P51_21795, H0P51_21970, H0P51_24305, H0P51_27760.
- Acetyl-CoA <=> Acetoacetyl-CoA. 2 Acetyl-CoA <=> CoA + Acetoacetyl-CoA (R00238, EC 2.3.1.16, 2.3.1.9). Catalysed by acetyl-CoA C-acetyltransferase: H0P51_02865, H0P51_04705, H0P51_07215, H0P51_09560, H0P51_13600, H0P51_14855, H0P51_20030, H0P51_20180, H0P51_20315, H0P51_22390, H0P51_23365, H0P51_23665, H0P51_23965, H0P51_25525, H0P51_25685, H0P51_25735, H0P51_28040; acetyl-CoA acyltransferase: H0P51_25685, H0P51_25735, H0P51_28040, H0P51_00680, H0P51_00825, H0P51_06515, H0P51_10650, H0P51_13900, H0P51_20635, H0P51_21065, H0P51_21795, H0P51_21970, H0P51_24305, H0P51_27760.
- 2-Phosphoglycolate <=> Glycolate. 2-Phosphoglycolate + H2O <=> Glycolate + Orthophosphate (R01334, EC 3.1.3.18). Catalysed by phosphoglycolate phosphatase: H0P51_17220.
- Glycolate + Oxygen <=> Glyoxylate + Hydrogen peroxide (R00475, EC 1.1.3.15). Catalysed by glycolate dehydrogenase FAD-linked subunit: H0P51_17565, H0P51_20935.
- Hydrogen peroxide <=> Oxygen. 2 Hydrogen peroxide <=> Oxygen + 2 H2O (R00009, EC 1.11.1.6). Catalysed by catalase: H0P51_04670, H0P51_24440, H0P51_26695.
- Glycine <=> L-Serine. 5,10-Methylenetetrahydrofolate + Glycine + H2O <=> Tetrahydrofolate + L-Serine (R00945, EC 2.1.2.1). Catalysed by glycine hydroxymethyltransferase: H0P51_22300.
- Glycine <=> Ammonia. Glycine + Tetrahydrofolate + NAD+ <=> 5,10-Methylenetetrahydrofolate + Ammonia + CO2 + NADH + H+ (R01221, EC 1.4.1.27). Catalysed by glycine cleavage system P protein (glycine dehydrogenase): gcvP (H0P51_14725); dihydrolipoyl dehydrogenase: lpdA (H0P51_04020), lpdA (H0P51_10300); glycine cleavage system T protein (aminomethyltransferase): gcvT (H0P51_17075); glycine cleavage system H protein: gcvH (H0P51_14700).
- 2-Methoxy-6-all-trans-polyprenyl-1,4-benzoquinol <=> 5-Methoxy-2-methyl-3-(all-trans-polyprenyl)benzene-1,4-diol. S-Adenosyl-L-methionine + 2-Methoxy-6-all-trans-polyprenyl-1,4-benzoquinol <=> S-Adenosyl-L-homocysteine + 5-Methoxy-2-methyl-3-(all-trans-polyprenyl)benzene-1,4-diol (R09737, EC 2.1.1.201). Catalysed by demethylmenaquinone methyltransferase / 2-methoxy-6-polyprenyl-1,4-benzoquinol methylase: H0P51_04515, H0P51_09265.
- D-Fructose 6-phosphate <=> D-Mannose 6-phosphate. D-Mannose 6-phosphate <=> D-Fructose 6-phosphate (R00772, EC 5.3.1.8). Catalysed by mannose-6-phosphate isomerase: manA (H0P51_06390).
- D-Mannose 6-phosphate <=> D-Mannose 1-phosphate (R01818, EC 5.4.2.8). Catalysed by phosphomannomutase: H0P51_06055, H0P51_06380.
- D-Mannose 1-phosphate <=> GDP-mannose. GTP + D-Mannose 1-phosphate <=> Diphosphate + GDP-mannose (R00885, EC 2.7.7.13). Catalysed by mannose-1-phosphate guanylyltransferase: H0P51_06340.
- Anthranilate <=> Anthraniloyl-CoA. ATP + Anthranilate + CoA <=> AMP + Diphosphate + Anthraniloyl-CoA (R00982, EC 6.2.1.32). Catalysed by 2-aminobenzoate-CoA ligase: H0P51_02480.
- Anthraniloyl-CoA <=> 2-Methylquinolin-4-ol. Anthraniloyl-CoA + 2 Malonyl-CoA <=> 2-Methylquinolin-4-ol + 3 CO2 + 3 CoA (R12049, EC 2.3.1.-). Catalysed by acyl carrier protein: H0P51_17355, H0P51_25335.
- Indoleglycerol phosphate <=> Indole. Indoleglycerol phosphate <=> Indole + D-Glyceraldehyde 3-phosphate (R02340, EC 4.2.1.20). Catalysed by tryptophan synthase alpha chain: H0P51_13050; tryptophan synthase beta chain: trpB.
- L-Methionine <=> S-Adenosyl-L-methionine. Orthophosphate + Diphosphate + S-Adenosyl-L-methionine <=> ATP + L-Methionine + H2O (R00177, EC 2.5.1.6). Catalysed by S-adenosylmethionine synthetase: H0P51_11985.
- L-4-Hydroxyphenylglycine + L-Arginine + L-Serine <=> Nocardicin G. 5 ATP + 3 L-4-Hydroxyphenylglycine + L-Arginine + L-Serine + H2O <=> 5 AMP + 5 Diphosphate + Nocardicin G + L-4-Hydroxyphenylglycyl-L-arginine (R10880). Catalysed by MbtH protein: H0P51_18660.
- Fe-coproporphyrin III <=> Heme. Fe-coproporphyrin III + 2 Hydrogen peroxide <=> Heme + 2 CO2 + 4 H2O (R11522, EC 1.3.98.5). Catalysed by hydrogen peroxide-dependent heme synthase: H0P51_11195.
- L-Arogenate <=> L-Phenylalanine. L-Arogenate <=> L-Phenylalanine + H2O + CO2 (R00691, EC 4.2.1.51). Catalysed by prephenate dehydratase: pheA.
- trans,trans-Farnesyl diphosphate <=> di-trans,poly-cis-Undecaprenyl diphosphate. trans,trans-Farnesyl diphosphate + 8 Isopentenyl diphosphate <=> di-trans,poly-cis-Undecaprenyl diphosphate + 8 Diphosphate (R06447, EC 2.5.1.31). Catalysed by undecaprenyl diphosphate synthase: uppS (H0P51_03880).
- Lanosterol <=> 4,4-Dimethyl-5alpha-cholesta-8,14,24-trien-3beta-ol. Lanosterol + 6 Reduced ferredoxin + 6 H+ + 3 Oxygen <=> 4,4-Dimethyl-5alpha-cholesta-8,14,24-trien-3beta-ol + Formate + 6 Oxidized ferredoxin + 4 H2O (R12323, EC 1.14.15.36). Catalysed by sterol 14alpha-demethylase: H0P51_25155.
- Acyl-carrier protein + Malonyl-CoA <=> Malonyl-[acyl-carrier protein]. Malonyl-CoA + Acyl-carrier protein <=> CoA + Malonyl-[acyl-carrier protein] (R01626, EC 2.3.1.39). Catalysed by [acyl-carrier-protein] S-malonyltransferase: H0P51_04915, H0P51_17350.
- Links Long-chain acyl-[acyl-carrier protein] + Malonyl-[acyl-carrier protein] and Acyl-carrier protein + Long-chain 3-oxoacyl-[acyl-carrier protein]. Long-chain acyl-[acyl-carrier protein] + Malonyl-[acyl-carrier protein] <=> Long-chain 3-oxoacyl-[acyl-carrier protein] + CO2 + Acyl-carrier protein (R13258, EC 2.3.1.293). Catalysed by meromycolic acid 3-oxoacyl-[acyl-carrier protein] synthase I: H0P51_17360.
- Links Very-long-chain acyl-[acyl-carrier protein] + Malonyl-[acyl-carrier protein] and Acyl-carrier protein + Very-long-chain 3-oxoacyl-[acyl-carrier protein]. Very-long-chain acyl-[acyl-carrier protein] + Malonyl-[acyl-carrier protein] <=> Very-long-chain 3-oxoacyl-[acyl-carrier protein] + CO2 + Acyl-carrier protein (R13262, EC 2.3.1.293). Catalysed by meromycolic acid 3-oxoacyl-[acyl-carrier protein] synthase I: H0P51_17360.
- Ultra-long-chain mono-unsaturated acyl-[acyl-carrier protein] + Malonyl-[acyl-carrier protein] <=> Ultra-long-chain mono-unsaturated 3-oxo-fatty acyl-[acyl-carrier protein]. Ultra-long-chain mono-unsaturated acyl-[acyl-carrier protein] + Malonyl-[acyl-carrier protein] <=> Ultra-long-chain mono-unsaturated 3-oxo-fatty acyl-[acyl-carrier protein] + CO2 + Acyl-carrier protein (R13266, EC 2.3.1.293). Catalysed by meromycolic acid 3-oxoacyl-[acyl-carrier protein] synthase I: H0P51_17360.
- Ultra-long-chain mono-unsaturated 3-oxo-fatty acyl-[acyl-carrier protein] <=> Ultra-long-chain mono-unsaturated (3R)-3-hydroxyacyl-[acyl-carrier protein]. Ultra-long-chain mono-unsaturated (3R)-3-hydroxyacyl-[acyl-carrier protein] + NADP+ <=> Ultra-long-chain mono-unsaturated 3-oxo-fatty acyl-[acyl-carrier protein] + NADPH + H+ (R13267, EC 1.1.1.-). Catalysed by meromycolic acid 3-oxoacyl-[acyl-carrier protein] reductase: H0P51_12405.
- Ultra-long-chain mono-unsaturated (3R)-3-hydroxyacyl-[acyl-carrier protein] <=> Ultra-long-chain mono-unsaturated trans-2-enoyl-[acyl-carrier protein]. Ultra-long-chain mono-unsaturated (3R)-3-hydroxyacyl-[acyl-carrier protein] <=> Ultra-long-chain mono-unsaturated trans-2-enoyl-[acyl-carrier protein] + H2O (R13268, EC 4.2.1.-). Catalysed by meromycolic acid (3R)-3-hydroxyacyl-[acyl-carrier protein] dehydratase HadA: hadA (H0P51_04825); meromycolic acid (3R)-3-hydroxyacyl-[acyl-carrier protein] dehydratase HadB: hadB (H0P51_04830); meromycolic acid (3R)-3-hydroxyacyl-[acyl-carrier protein] dehydratase HadAB: H0P51_00485.
- Ultra-long-chain mono-unsaturated trans-2-enoyl-[acyl-carrier protein] <=> Ultra-long-chain mono-unsaturated acyl-[acyl-carrier protein]. Ultra-long-chain mono-unsaturated acyl-[acyl-carrier protein] + NAD+ <=> Ultra-long-chain mono-unsaturated trans-2-enoyl-[acyl-carrier protein] + NADH + H+ (R13269, EC 1.3.1.118). Catalysed by meromycolic acid enoyl-[acyl-carrier protein] reductase: fabI (H0P51_12410).
- Ultra-long-chain di-unsaturated acyl-[acyl-carrier protein] + Malonyl-[acyl-carrier protein] <=> Ultra-long-chain di-unsaturated 3-oxo-fatty acyl-[acyl-carrier protein]. Ultra-long-chain di-unsaturated acyl-[acyl-carrier protein] + Malonyl-[acyl-carrier protein] <=> Ultra-long-chain di-unsaturated 3-oxo-fatty acyl-[acyl-carrier protein] + CO2 + Acyl-carrier protein (R13270, EC 2.3.1.294). Catalysed by meromycolic acid 3-oxoacyl-[acyl-carrier protein] synthase II: H0P51_17365, H0P51_25650.
- Ultra-long-chain di-unsaturated 3-oxo-fatty acyl-[acyl-carrier protein] <=> Ultra-long-chain di-unsaturated (3R)-3-hydroxyacyl-[acyl-carrier protein]. Ultra-long-chain di-unsaturated (3R)-3-hydroxyacyl-[acyl-carrier protein] + NADP+ <=> Ultra-long-chain di-unsaturated 3-oxo-fatty acyl-[acyl-carrier protein] + NADPH + H+ (R13271, EC 1.1.1.-). Catalysed by meromycolic acid 3-oxoacyl-[acyl-carrier protein] reductase: H0P51_12405.
- Ultra-long-chain di-unsaturated (3R)-3-hydroxyacyl-[acyl-carrier protein] <=> Ultra-long-chain di-unsaturated trans-2-enoyl-[acyl-carrier protein]. Ultra-long-chain di-unsaturated (3R)-3-hydroxyacyl-[acyl-carrier protein] <=> Ultra-long-chain di-unsaturated trans-2-enoyl-[acyl-carrier protein] + H2O (R13272, EC 4.2.1.-). Catalysed by meromycolic acid (3R)-3-hydroxyacyl-[acyl-carrier protein] dehydratase HadB: hadB; meromycolic acid (3R)-3-hydroxyacyl-[acyl-carrier protein] dehydratase HadC: hadC (H0P51_04835); meromycolic acid (3R)-3-hydroxyacyl-[acyl-carrier protein] dehydratase HadD: H0P51_04240.
- Ultra-long-chain di-unsaturated trans-2-enoyl-[acyl-carrier protein] <=> Ultra-long-chain di-unsaturated acyl-[acyl-carrier protein]. Ultra-long-chain di-unsaturated acyl-[acyl-carrier protein] + NAD+ <=> Ultra-long-chain di-unsaturated trans-2-enoyl-[acyl-carrier protein] + NADH + H+ (R13273, EC 1.3.1.118). Catalysed by meromycolic acid enoyl-[acyl-carrier protein] reductase: fabI.
- Acetyl-CoA <=> Malonyl-CoA. ATP + Acetyl-CoA + HCO3- <=> ADP + Orthophosphate + Malonyl-CoA (R00742, EC 6.4.1.2). Catalysed by acetyl-CoA carboxylase biotin carboxyl carrier protein: H0P51_06650; acetyl-CoA/propionyl-CoA/long-chain acyl-CoA carboxylase, biotin carboxylase, biotin carboxyl carrier protein: H0P51_06180; acetyl-CoA/propionyl-CoA carboxylase carboxyl transferase subunit: H0P51_17370.
- Acetaldehyde <=> Acetate. Acetaldehyde + NAD+ + H2O <=> Acetate + NADH + H+ (R00710, EC 1.2.1.3). Catalysed by aldehyde dehydrogenase (NAD+): H0P51_01890, H0P51_02700, H0P51_07370, H0P51_09600, H0P51_13710, H0P51_14010, H0P51_19600, H0P51_21470, H0P51_21975, H0P51_23240, H0P51_25135.
- Acetate <=> Acetyl-CoA. ATP + Acetate + CoA <=> AMP + Diphosphate + Acetyl-CoA (R00235, EC 6.2.1.1). Catalysed by acetyl-CoA synthetase: acs (H0P51_26315).
- Propanoyl-CoA + Acetyl-CoA <=> 2-Methylacetoacetyl-CoA. Propanoyl-CoA + Acetyl-CoA <=> CoA + 2-Methylacetoacetyl-CoA (R00927, EC 2.3.1.16). Catalysed by acetyl-CoA acyltransferase: H0P51_25685, H0P51_25735, H0P51_28040, H0P51_00680, H0P51_00825, H0P51_06515, H0P51_10650, H0P51_13900, H0P51_20635, H0P51_21065, H0P51_21795, H0P51_21970, H0P51_24305, H0P51_27760.
- cis-beta-D-Glucosyl-2-hydroxycinnamate <=> cis-2-Hydroxycinnamate. cis-beta-D-Glucosyl-2-hydroxycinnamate + H2O <=> cis-2-Hydroxycinnamate + D-Glucose (R04998, EC 3.2.1.21). Catalysed by beta-glucosidase: H0P51_02325.
- Acetaldehyde <=> Acetate. Acetaldehyde + NADP+ + H2O <=> Acetate + NADPH + H+ (R00711, EC 1.2.1.-). Catalysed by aldehyde dehydrogenase: H0P51_04000, H0P51_14130.
- Malonyl-CoA <=> Dodecanoyl-[acyl-carrier protein]. Malonyl-CoA + Acetyl-CoA <=> Dodecanoyl-[acyl-carrier protein] (R11671). Catalysed by 3-oxoacyl-[acyl-carrier protein] reductase: H0P51_01300, H0P51_01585, H0P51_02860, H0P51_06555, H0P51_08165, H0P51_08590, H0P51_08615, H0P51_13775, H0P51_16360, H0P51_17880, fabG (H0P51_20185), H0P51_24380; [acyl-carrier-protein] S-malonyltransferase: H0P51_04915, H0P51_17350.
- Pyruvate <=> Phosphoenolpyruvate. ATP + Pyruvate + H2O <=> AMP + Phosphoenolpyruvate + Orthophosphate (R00199, EC 2.7.9.2). Catalysed by pyruvate, water dikinase: ppsA (H0P51_17745).
- Pyruvate <=> Phosphoenolpyruvate. ATP + Pyruvate <=> ADP + Phosphoenolpyruvate (R00200, EC 2.7.1.40). Catalysed by pyruvate kinase: pyk (H0P51_13065).
- Pyruvate <=> Acetyl-CoA. Pyruvate + CoA + NAD+ <=> Acetyl-CoA + CO2 + NADH + H+ (R00209, EC 1.2.1.104). Catalysed by pyruvate dehydrogenase E1 component: aceE (H0P51_17340), H0P51_20600; dihydrolipoyl dehydrogenase: lpdA; pyruvate dehydrogenase E2 component (dihydrolipoyllysine-residue acetyltransferase): sucB (H0P51_17110).
- Pyruvate <=> Acetyl-CoA. 2 Reduced ferredoxin + Acetyl-CoA + CO2 + 2 H+ <=> 2 Oxidized ferredoxin + Pyruvate + CoA (R01196, EC 1.2.7.11). Catalysed by 2-oxoglutarate/2-oxoacid ferredoxin oxidoreductase subunit alpha: H0P51_19115; 2-oxoglutarate/2-oxoacid ferredoxin oxidoreductase subunit beta: H0P51_19110.
- Oxaloacetate <=> Phosphoenolpyruvate. GTP + Oxaloacetate <=> GDP + Phosphoenolpyruvate + CO2 (R00431, EC 4.1.1.32). Catalysed by phosphoenolpyruvate carboxykinase (GTP): H0P51_02595.
- Oxaloacetate <=> Phosphoenolpyruvate. ITP + Oxaloacetate <=> IDP + Phosphoenolpyruvate + CO2 (R00726, EC 4.1.1.32). Catalysed by phosphoenolpyruvate carboxykinase (GTP): H0P51_02595.
- Sinapyl alcohol <=> Syringyl lignin (R03919, EC 1.11.1.21). Catalysed by catalase-peroxidase: katG (H0P51_15535).
- Dopamine <=> 3,4-Dihydroxyphenylacetaldehyde. Dopamine + H2O + Oxygen <=> 3,4-Dihydroxyphenylacetaldehyde + Ammonia + Hydrogen peroxide (R04300, EC 1.4.3.4). Catalysed by monoamine oxidase: H0P51_07015, H0P51_22105, H0P51_27005.
- L-Tyrosine <=> 3-(4-Hydroxyphenyl)pyruvate. L-Tyrosine + 2-Oxoglutarate <=> 3-(4-Hydroxyphenyl)pyruvate + L-Glutamate (R00734, EC 2.6.1.9). Catalysed by histidinol-phosphate aminotransferase: H0P51_03590, H0P51_12980, H0P51_17215, H0P51_27235.
- Coniferyl alcohol <=> Guaiacyl lignin (R02596, EC 1.11.1.21). Catalysed by catalase-peroxidase: katG.
- 4-Coumaryl alcohol <=> p-Hydroxyphenyl lignin (R04007, EC 1.11.1.21). Catalysed by catalase-peroxidase: katG.
- Isopentenyl diphosphate + Geranyl diphosphate <=> 2-cis,6-trans-Farnesyl diphosphate. Geranyl diphosphate + Isopentenyl diphosphate <=> 2-cis,6-trans-Farnesyl diphosphate + Diphosphate (R08528, EC 2.5.1.68). Catalysed by short-chain Z-isoprenyl diphosphate synthase: H0P51_22325.
- 2-cis,6-trans-Farnesyl diphosphate <=> trans,octacis-Decaprenyl diphosphate. 2-cis,6-trans-Farnesyl diphosphate + 7 Isopentenyl diphosphate <=> trans,octacis-Decaprenyl diphosphate + 7 Diphosphate (R09244, EC 2.5.1.86). Catalysed by trans,polycis-decaprenyl diphosphate synthase: H0P51_18520.
- Dimethylallyl diphosphate <=> tRNA containing 6-isopentenyladenosine. Dimethylallyl diphosphate + tRNA adenine <=> Diphosphate + tRNA containing 6-isopentenyladenosine (R01122, EC 2.5.1.75). Catalysed by tRNA dimethylallyltransferase: miaA (H0P51_02375), miaA (H0P51_10975).
- Dimethylallyl diphosphate <=> 1-Hydroxy-2-methyl-2-butenyl 4-diphosphate. Dimethylallyl diphosphate + 2 Oxidized ferredoxin + H2O <=> 1-Hydroxy-2-methyl-2-butenyl 4-diphosphate + 2 Reduced ferredoxin + 2 H+ (R08210, EC 1.17.7.4). Catalysed by 4-hydroxy-3-methylbut-2-en-1-yl diphosphate reductase: H0P51_22220, ispH.
- Menaquinone <=> Menaquinol. Menaquinone + H+ + NADH <=> Menaquinol + NAD+ (R02964, EC 1.6.5.2). Catalysed by NAD(P)H dehydrogenase (quinone): wrbA (H0P51_09400).
- 2,3-Dihydroxybenzoate <=> Enterochelin. 6 ATP + 3 2,3-Dihydroxybenzoate + 3 L-Serine <=> Enterochelin + 6 AMP + 6 Diphosphate (R07644, EC 6.3.2.14). Catalysed by enterobactin synthetase component D / holo-[acyl-carrier protein] synthase: H0P51_10640.
- Isochorismate <=> Salicylate. Isochorismate <=> Salicylate + Pyruvate (R06602, EC 4.2.99.21). Catalysed by salicylate synthetase: H0P51_18730.
- Phylloquinol <=> Phylloquinone. Phylloquinone + NADH + H+ <=> Phylloquinol + NAD+ (R03816, EC 1.6.5.2). Catalysed by NAD(P)H dehydrogenase (quinone): wrbA.
- L-Valine <=> 3-Methyl-2-oxobutanoic acid. L-Valine + Pyruvate <=> 3-Methyl-2-oxobutanoic acid + L-Alanine (R01215, EC 2.6.1.66). Catalysed by alanine-synthesizing transaminase: H0P51_03295.
- L-Valine <=> 3-Methyl-2-oxobutanoic acid. L-Valine + H2O + NAD+ <=> 3-Methyl-2-oxobutanoic acid + Ammonia + NADH + H+ (R01434, EC 1.4.1.9). Catalysed by leucine dehydrogenase: H0P51_10275.
- L-Isoleucine <=> (S)-3-Methyl-2-oxopentanoic acid. L-Isoleucine + NAD+ + H2O <=> (S)-3-Methyl-2-oxopentanoic acid + Ammonia + NADH + H+ (R02196, EC 1.4.1.9). Catalysed by leucine dehydrogenase: H0P51_10275.
- 2-Oxoglutarate <=> Succinyl-CoA. 2 Reduced ferredoxin + Succinyl-CoA + CO2 + 2 H+ <=> 2 Oxidized ferredoxin + 2-Oxoglutarate + CoA (R01197, EC 1.2.7.11, 1.2.7.3). Catalysed by 2-oxoglutarate/2-oxoacid ferredoxin oxidoreductase subunit alpha: H0P51_19115; 2-oxoglutarate/2-oxoacid ferredoxin oxidoreductase subunit beta: H0P51_19110.
- 2-Oxoglutarate <=> Succinyl-CoA. 2-Oxoglutarate + CoA + NAD+ <=> Succinyl-CoA + CO2 + NADH + H+ (R08549, EC 1.2.1.105). Catalysed by dihydrolipoyl dehydrogenase: lpdA; multifunctional 2-oxoglutarate metabolism enzyme: H0P51_20995.
- L-Glutamate <=> 2-Oxoglutarate. 2 L-Glutamate + NADP+ <=> L-Glutamine + 2-Oxoglutarate + NADPH + H+ (R00114, EC 1.4.1.13). Catalysed by glutamate synthase (NADPH) large chain: gltB (H0P51_27900); glutamate synthase (NADPH) small chain: H0P51_27895.
- L-Glutamate <=> L-Glutamyl 5-phosphate. ATP + L-Glutamate <=> ADP + L-Glutamyl 5-phosphate (R00239, EC 2.7.2.11). Catalysed by glutamate 5-kinase: H0P51_19040.
- L-Glutamate <=> N-Acetyl-L-glutamate. Acetyl-CoA + L-Glutamate <=> CoA + N-Acetyl-L-glutamate (R00259, EC 2.3.1.1). Catalysed by amino-acid N-acetyltransferase: H0P51_10885; glutamate N-acetyltransferase / amino-acid N-acetyltransferase: argJ (H0P51_13315); N-acetylglutamate synthase: H0P51_03805.
- N-Acetyl-L-glutamate <=> N-Acetyl-L-glutamate 5-phosphate. ATP + N-Acetyl-L-glutamate <=> ADP + N-Acetyl-L-glutamate 5-phosphate (R02649, EC 2.7.2.8). Catalysed by acetylglutamate kinase: argB (H0P51_13320).
- Uroporphyrinogen I <=> Coproporphyrinogen I. Uroporphyrinogen I <=> Coproporphyrinogen I + 4 CO2 (R04972, EC 4.1.1.37). Catalysed by uroporphyrinogen decarboxylase: hemE.
- Coproporphyrinogen III <=> Coproporphyrin III. Coproporphyrinogen III + 3 Oxygen <=> Coproporphyrin III + 3 Hydrogen peroxide (R04178, EC 1.3.3.15). Catalysed by protoporphyrinogen/coproporphyrinogen III oxidase: H0P51_11190.
- Protoporphyrin <=> Magnesium protoporphyrin. ATP + Protoporphyrin + Magnesium cation + H2O <=> ADP + Orthophosphate + Magnesium protoporphyrin + 2 H+ (R03877, EC 6.6.1.1). Catalysed by magnesium chelatase subunit D: H0P51_10505; magnesium chelatase subunit I: H0P51_23330.
- Heme <=> Heme O. Heme + H2O + trans,trans-Farnesyl diphosphate <=> Heme O + Diphosphate (R07411, EC 2.5.1.141). Catalysed by heme o synthase: H0P51_12245.
- Heme O <=> Heme A. Heme O + H2O + 2 Acceptor <=> Heme A + 2 Reduced acceptor (R07412, EC 1.17.99.9). Catalysed by heme a synthase: H0P51_12270.
- Heme <=> Biliverdin. Heme + 6 Reduced ferredoxin + 3 Oxygen + 6 H+ <=> Biliverdin + Fe2+ + CO + 6 Oxidized ferredoxin + 3 H2O (R11579, EC 1.14.15.20). Catalysed by heme oxygenase (biliverdin-producing, ferredoxin): H0P51_24695.
- 3-Phospho-D-glycerate <=> 3-Phospho-D-glyceroyl phosphate. ATP + 3-Phospho-D-glycerate <=> ADP + 3-Phospho-D-glyceroyl phosphate (R01512, EC 2.7.2.3). Catalysed by phosphoglycerate kinase: H0P51_12165.
- 3-Phospho-D-glycerate <=> 3-Phosphonooxypyruvate. 3-Phospho-D-glycerate + NAD+ <=> 3-Phosphonooxypyruvate + NADH + H+ (R01513, EC 1.1.1.95). Catalysed by D-3-phosphoglycerate dehydrogenase / 2-oxoglutarate reductase: H0P51_05315, H0P51_08320, H0P51_09410.
- L-Serine <=> Pyruvate. L-Serine <=> Pyruvate + Ammonia (R00220, EC 4.3.1.19). Catalysed by threonine dehydratase: ilvA (H0P51_12785).
- L-Serine <=> O-Phospho-L-serine. O-Phospho-L-serine + H2O <=> L-Serine + Orthophosphate (R00582, EC 3.1.3.3). Catalysed by phosphoserine phosphatase: serB (H0P51_09025).
- O-Phospho-L-serine <=> 3-Phosphonooxypyruvate. O-Phospho-L-serine + 2-Oxoglutarate <=> 3-Phosphonooxypyruvate + L-Glutamate (R04173, EC 2.6.1.52). Catalysed by phosphoserine aminotransferase: H0P51_23815.
- L-Serine <=> L-Cysteine. L-Serine + Hydrogen sulfide <=> L-Cysteine + H2O (R00891, EC 4.2.1.22). Catalysed by cystathionine beta-synthase: H0P51_22375.
- L-Serine <=> L-Cystathionine. L-Serine + L-Homocysteine <=> L-Cystathionine + H2O (R01290, EC 4.2.1.22). Catalysed by cystathionine beta-synthase: H0P51_22375.
- L-Cystathionine <=> L-Homocysteine. L-Cystathionine + H2O <=> L-Homocysteine + Ammonia + Pyruvate (R01286, EC 4.4.1.13). Catalysed by cysteine-S-conjugate beta-lyase: H0P51_17675.
- L-Homocysteine <=> L-Methionine. 5-Methyltetrahydrofolate + L-Homocysteine <=> Tetrahydrofolate + L-Methionine (R00946, EC 2.1.1.13). Catalysed by 5-methyltetrahydrofolate--homocysteine methyltransferase: metH (H0P51_16590).
- 2-(2'-Methylthio)ethylmalic acid <=> 3-(2'-Methylthio)ethylmalic acid (R08620, EC 4.2.1.170). Catalysed by 3-isopropylmalate/(R)-2-methylmalate dehydratase large subunit: leuC.
- 2-Oxo-5-methylthiopentanoic acid <=> Homomethionine. 2-Oxo-5-methylthiopentanoic acid + L-Amino acid <=> Homomethionine + 2-Oxo acid (R08622, EC 2.6.1.-). Catalysed by branched-chain amino acid aminotransferase: H0P51_17070.
- L-Homocysteine <=> L-Methionine. 5-Methyltetrahydropteroyltri-L-glutamate + L-Homocysteine <=> Tetrahydropteroyltri-L-glutamate + L-Methionine (R04405, EC 2.1.1.14). Catalysed by 5-methyltetrahydropteroyltriglutamate--homocysteine methyltransferase: metE (H0P51_22040).
- D-Glycerate <=> 2-Phospho-D-glycerate. D-Glycerate + ATP <=> 2-Phospho-D-glycerate + ADP (R08572, EC 2.7.1.165). Catalysed by glycerate 2-kinase: H0P51_17045.
- 2-Phospho-D-glycerate <=> Phosphoenolpyruvate. 2-Phospho-D-glycerate <=> Phosphoenolpyruvate + H2O (R00658, EC 4.2.1.11). Catalysed by enolase 1/2/3: eno (H0P51_15780), eno (H0P51_22805).
- 2-Phospho-D-glycerate <=> 3-Phospho-D-glycerate (R01518, EC 5.4.2.11). Catalysed by 2,3-bisphosphoglycerate-dependent phosphoglycerate mutase: H0P51_04145.
- Ammonia <=> L-Glutamine. L-Glutamine + H2O <=> L-Glutamate + Ammonia (R00256, EC 3.5.1.2, 6.3.5.5). Catalysed by carbamoyl-phosphate synthase large subunit: carB; carbamoyl-phosphate synthase small subunit: carA; phosphoribosylformylglycinamidine synthase subunit PurQ / glutaminase: purQ (H0P51_25000).
- L-Proline <=> (S)-1-Pyrroline-5-carboxylate. L-Proline + NAD+ <=> (S)-1-Pyrroline-5-carboxylate + NADH + H+ (R01248, EC 1.5.1.2). Catalysed by pyrroline-5-carboxylate reductase: H0P51_04210.
- L-Proline <=> (S)-1-Pyrroline-5-carboxylate. L-Proline + NADP+ <=> (S)-1-Pyrroline-5-carboxylate + NADPH + H+ (R01251, EC 1.5.1.2). Catalysed by pyrroline-5-carboxylate reductase: H0P51_04210.
- L-Proline <=> (S)-1-Pyrroline-5-carboxylate. L-Proline + Quinone <=> (S)-1-Pyrroline-5-carboxylate + Hydroquinone (R01253, EC 1.5.5.2). Catalysed by proline dehydrogenase: H0P51_21515.
- ATP + Glycerol <=> ADP + sn-Glycerol 3-phosphate (R00847, EC 2.7.1.30). Catalysed by glycerol kinase: glpK (H0P51_26645).
- Links sn-Glycerol 3-phosphate and Glycerol. sn-Glycerol 3-phosphate + H2O <=> Glycerol + Orthophosphate (R00841, EC 3.1.3.21). Catalysed by glycerol-1-phosphatase: H0P51_13435.
- Links 1-Acylglycerol and Glycerol. 1-Acylglycerol + H2O <=> Glycerol + Fatty acid (R01351, EC 3.1.1.23). Catalysed by acylglycerol lipase: H0P51_02310.
- Links D-Glyceraldehyde and D-Glycerate. D-Glyceraldehyde + NAD+ + H2O <=> D-Glycerate + NADH + H+ (R01752, EC 1.2.1.3). Catalysed by aldehyde dehydrogenase (NAD+): H0P51_01890, H0P51_02700, H0P51_07370, H0P51_09600, H0P51_13710, H0P51_14010, H0P51_19600, H0P51_21470, H0P51_21975, H0P51_23240, H0P51_25135.
- Links Triacylglycerol and 1,2-Diacyl-sn-glycerol. Triacylglycerol + H2O <=> 1,2-Diacyl-sn-glycerol + Fatty acid (R02250, EC 3.1.1.3). Catalysed by triacylglycerol lipase: H0P51_07635.
- Phosphatidate <=> CDP-diacylglycerol. CDP-diacylglycerol + H2O <=> CMP + Phosphatidate (R01797, EC 3.6.1.26). Catalysed by CDP-diacylglycerol pyrophosphatase: H0P51_03205.
- CDP-diacylglycerol <=> Phosphatidylserine. CDP-diacylglycerol + L-Serine <=> CMP + Phosphatidylserine (R01800, EC 2.7.8.8). Catalysed by CDP-diacylglycerol---serine O-phosphatidyltransferase: pssA (H0P51_03845).
- Phosphatidylserine <=> Phosphatidylethanolamine. Phosphatidylserine <=> Phosphatidylethanolamine + CO2 (R02055, EC 4.1.1.65). Catalysed by phosphatidylserine decarboxylase: H0P51_03850.
- Phosphatidate <=> CDP-diacylglycerol. CTP + Phosphatidate <=> Diphosphate + CDP-diacylglycerol (R01799, EC 2.7.7.41). Catalysed by phosphatidate cytidylyltransferase: H0P51_10160.
- Phosphatidate <=> 1-Acyl-sn-glycerol 3-phosphate. Phosphatidate + CoA <=> 1-Acyl-sn-glycerol 3-phosphate + Acyl-CoA (R02241, EC 2.3.1.51). Catalysed by 1-acyl-sn-glycerol-3-phosphate acyltransferase: H0P51_16925.
- Phosphatidylcholine <=> 1,2-Diacyl-sn-glycerol. Phosphatidylcholine + H2O <=> 1,2-Diacyl-sn-glycerol + Choline phosphate (R01312, EC 3.1.4.3). Catalysed by phospholipase C: H0P51_14295, H0P51_17530, H0P51_18470.
- 1,2-Diacyl-sn-glycerol <=> Phosphatidate. ATP + 1,2-Diacyl-sn-glycerol <=> ADP + Phosphatidate (R02240, EC 2.7.1.107). Catalysed by diacylglycerol kinase (ATP): H0P51_17395.
- Links Triacylglycerol and 1,2-Diacyl-sn-glycerol. Triacylglycerol + CoA <=> 1,2-Diacyl-sn-glycerol + Acyl-CoA (R02251, EC 2.3.1.20). Catalysed by wax synthase / diacylglycerol O-acyltransferase: H0P51_02655, H0P51_05760, H0P51_06485, H0P51_10065, H0P51_12110, H0P51_12140, H0P51_14140, H0P51_14340, H0P51_14455, H0P51_17560, H0P51_19255, H0P51_24480, H0P51_24995, H0P51_25250, H0P51_26955; diacylglycerol O-acyltransferase / trehalose O-mycolyltransferase / mycolyltransferase Ag85: H0P51_01695, H0P51_15065, H0P51_18440, H0P51_23400, H0P51_27460.
- Phosphatidylethanolamine <=> 1,2-Diacyl-sn-glycerol. Phosphatidylethanolamine + H2O <=> 1,2-Diacyl-sn-glycerol + Ethanolamine phosphate (R02052, EC 3.1.4.3). Catalysed by phospholipase C: H0P51_14295, H0P51_17530, H0P51_18470.
- ADP <=> ATP. ATP + NDP <=> ADP + Nucleoside triphosphate (R00331, EC 2.7.4.6). Catalysed by nucleoside-diphosphate kinase: ndk (H0P51_19065).
- L-Ornithine <=> L-Glutamate 5-semialdehyde. L-Ornithine + 2-Oxoglutarate <=> L-Glutamate 5-semialdehyde + L-Glutamate (R00667, EC 2.6.1.13). Catalysed by ornithine--oxo-acid transaminase: rocD (H0P51_18215).
- L-Glutamate 5-semialdehyde <=> L-Glutamyl 5-phosphate. L-Glutamate 5-semialdehyde + Orthophosphate + NADP+ <=> L-Glutamyl 5-phosphate + NADPH + H+ (R03313, EC 1.2.1.41). Catalysed by glutamate-5-semialdehyde dehydrogenase: H0P51_18995.
- N-Acetyl-L-glutamate 5-semialdehyde <=> N-Acetyl-L-glutamate 5-phosphate. N-Acetyl-L-glutamate 5-semialdehyde + Orthophosphate + NADP+ <=> N-Acetyl-L-glutamate 5-phosphate + NADPH + H+ (R03443, EC 1.2.1.38). Catalysed by N-acetyl-gamma-glutamyl-phosphate reductase: H0P51_13310.
- S-Adenosylmethioninamine + Putrescine <=> Spermidine. S-Adenosylmethioninamine + Putrescine <=> 5'-Methylthioadenosine + Spermidine (R01920, EC 2.5.1.16). Catalysed by spermidine synthase: H0P51_27505.
- sn-Glycerol 3-phosphate <=> Glycerone phosphate. sn-Glycerol 3-phosphate + NAD+ <=> Glycerone phosphate + NADH + H+ (R00842, EC 1.1.1.94). Catalysed by glycerol-3-phosphate dehydrogenase (NAD(P)+): H0P51_04555, H0P51_09500.
- sn-Glycerol 3-phosphate <=> Glycerone phosphate. sn-Glycerol 3-phosphate + NADP+ <=> Glycerone phosphate + NADPH + H+ (R00844, EC 1.1.1.94). Catalysed by glycerol-3-phosphate dehydrogenase (NAD(P)+): H0P51_04555, H0P51_09500.
